One subsystem of matlab (sysbiolux/ISB705MetabolicNetworkModeling), a genome-scale metabolic model of Homo sapiens: 12 reactions and 24 genes.

1. "Glutathione Peroxidase, Extracellular", EC 1.11.1.9
   2 Glutathione + Hydrogen peroxide => 2 Water + Oxidized glutathione  (extracellular space)
   Genes: GPX3 or GPX6 or GPX7 or GPX2 or GPX1

2. "Glutathione Peroxidase, Mitochondria", EC 1.11.1.9
   Hydrogen peroxide + 2 Glutathione => 2 Water + Oxidized glutathione  (mitochondrion)
   Genes: PRDX3 or PRDX3 or GPX4 or GPX1

3. Glutathione:NAD+ Oxidoreductase, EC 1.8.1.7
   NAD + 2 Glutathione <=> Hydrogen Ion + NADH + Oxidized glutathione  (mitochondrion)
   Genes: GSR

4. Gamma-Glutamyltranspeptidase, EC 3.4.11.4
   Water + Glutathione <=> Cysteinylglycine + L-Glutamic acid  (extracellular space)
   Genes: (GGT5 or GGT1 or GGTLC1 or GGT2P or LOC102724197 or GGT7 or GGT6) or ((GGT5 or GGT1 or GGTLC1 or GGT2P or LOC102724197 or GGT7 or GGT6) and GGTLC2)

5. Gamma-Glutamylcysteine Synthetase, EC 6.3.2.2
   L-Glutamic acid + Adenosine triphosphate + L-Cysteine => Hydrogen Ion + ADP + Phosphate + gamma-Glutamylcysteine  (cytosol)
   Genes: GCLC and GCLM

6. Glutathione Synthetase, EC 6.3.2.3
   Adenosine triphosphate + Glycine + gamma-Glutamylcysteine => Hydrogen Ion + ADP + Phosphate + Glutathione  (cytosol)
   Genes: GSS

7. Glutathione Peroxidase, EC 1.11.1.9
   Hydrogen peroxide + 2 Glutathione => 2 Water + Oxidized glutathione  (cytosol)
   Genes: PRDX2 or PRDX1 or GPX2 or GPX1 or PRDX1 or GPX1 or PRDX1 or PRDX2 or GPX4 or PRDX2

8. Glutathione:NAD+ Oxidoreductase, EC 1.8.1.7
   NAD + 2 Glutathione <=> Hydrogen Ion + NADH + Oxidized glutathione  (cytosol)
   Genes: GSR

9. Gamma-Glutamyltranspeptidase, EC 3.4.11.4
   Water + Glutathione <=> L-Glutamic acid + Cysteinylglycine  (cytosol)
   Genes: (GGT5 or GGT1 or GGTLC1 or GGT2P or LOC102724197 or GGT7 or GGT6) or ((GGT5 or GGT1 or GGTLC1 or GGT2P or LOC102724197 or GGT7 or GGT6) and GGTLC2)

10. Alanyl Aminopeptidase (Cys-Gly), EC 3.4.11.1, 3.4.11.2, 3.4.11.23, 3.4.13.-, 3.4.13.18
   Water + Cysteinylglycine => L-Cysteine + Glycine  (cytosol)
   Genes: ANPEP

11. (5-L-Glutamyl)-L-Amino-Acid 5-Glutamyltransferase (Cyclizing), EC 2.3.2.4
   gamma-Glutamylcysteine => L-Cysteine + Pyroglutamic acid  (cytosol)
   Genes: GGCT

12. 5-Oxoproline Amidohydrolase (ATP-Hydrolysing) (Ir), EC 3.5.2.9
   2 Water + Adenosine triphosphate + Pyroglutamic acid => Hydrogen Ion + L-Glutamic acid + ADP + Phosphate  (cytosol)
   Genes: OPLAH

Genes: GCLC, GCLM, PRDX2, PRDX1, GPX2, GPX1, GPX4, GPX3, GPX6, GPX7, PRDX3, GSS, OPLAH, GSR, GGT5, GGT1, GGTLC1, GGT2P, LOC102724197, GGT7, GGT6, GGTLC2, GGCT, ANPEP

Subsystem: Glutathione metabolism